AGORA2 Staphylococcus aureus subsp aureus CIG1500: Glycerophospholipid metabolism (part 2 of 2)
Organism: Staphylococcus aureus subsp aureus CIG1500
160 reactions and 22 genes.

83. isopentadecanoyl-glycerol-3-phosphate O-acyltransferase (G3PATI15), EC 2.3.1.15
   Glycerol 3-phosphate + proton + fa3coa,Iso-C15:0 CoA Isopentadecanoyl-CoA → 1-isopentadecanoyl-sn-glycerol 3-phosphate (13-methyl-tetradecanoyl, iso-C15) + Coenzyme A  (cytosol)
   Genes: DH58_RS15070 and DH58_RS14265

84. isopentadecanoyl-1-acylglycerol-3-phosphate O-acyltransferase (ACOAAGPATI15), EC 2.3.1.51
   1-isopentadecanoyl-sn-glycerol 3-phosphate (13-methyl-tetradecanoyl, iso-C15) + fa3coa,Iso-C15:0 CoA Isopentadecanoyl-CoA → Coenzyme A + proton + 1,2-diisopentadecanoyl-sn-glycerol 3-phosphate (13-methyl-tetradecanoyl, iso-C15)  (cytosol)
   Genes: DH58_RS17340

85. isopentadecanoyl-phosphatidate cytidylyltransferase (DASYNI15), EC 2.7.7.41
   CTP + proton + 1,2-diisopentadecanoyl-sn-glycerol 3-phosphate (13-methyl-tetradecanoyl, iso-C15) → CDP-1,2-diisopentadecanoylglycerol (13-methyl-tetradecanoyl, iso-C15) + Diphosphate  (cytosol)
   Genes: DH58_RS14445

86. isopentadecanoyl-CDPdiacylglycerolsn-glycerol-3-phosphate 3-phosphatidyltransferase (PGSAI15), EC 2.7.8.5
   CDP-1,2-diisopentadecanoylglycerol (13-methyl-tetradecanoyl, iso-C15) + Glycerol 3-phosphate → CMP + proton + Phosphatidylglycerophosphate (13-methyltetradecanoyl, iso-C15)  (cytosol)
   Genes: DH58_RS14555

87. isohexadecanoyl-glycerol-3-phosphate O-acyltransferase (G3PATI16), EC 2.3.1.15
   Glycerol 3-phosphate + proton + fa6coa,Iso-C16:0 CoA Isohexadecanoyl-CoA → 1-isohexadecanoyl-sn-glycerol 3-phosphate (14-methyl-pentadecanoyl, iso-C16) + Coenzyme A  (cytosol)
   Genes: DH58_RS14265 and DH58_RS15070

88. isohexadecanoyl-1-acylglycerol-3-phosphate O-acyltransferase (ACOAAGPATI16), EC 2.3.1.51
   1-isohexadecanoyl-sn-glycerol 3-phosphate (14-methyl-pentadecanoyl, iso-C16) + fa6coa,Iso-C16:0 CoA Isohexadecanoyl-CoA → Coenzyme A + proton + 1,2-diisohexadecanoyl-sn-glycerol 3-phosphate (14-methyl-pentadecanoyl, iso-C16)  (cytosol)
   Genes: DH58_RS17340

89. isohexadecanoyl-phosphatidate cytidylyltransferase (DASYNI16), EC 2.7.7.41
   CTP + proton + 1,2-diisohexadecanoyl-sn-glycerol 3-phosphate (14-methyl-pentadecanoyl, iso-C16) → CDP-1,2-diisohexadecanoylglycerol (14-methyl-pentadecanoyl, iso-C16) + Diphosphate  (cytosol)
   Genes: DH58_RS14445

90. isohexadecanoyl-CDPdiacylglycerolsn-glycerol-3-phosphate 3-phosphatidyltransferase (PGSAI16), EC 2.7.8.5
   CDP-1,2-diisohexadecanoylglycerol (14-methyl-pentadecanoyl, iso-C16) + Glycerol 3-phosphate → CMP + proton + Phosphatidylglycerophosphate (14-methylpentadecanoyl, iso-C16)  (cytosol)
   Genes: DH58_RS14555

91. isoheptadecanoyl-glycerol-3-phosphate O-acyltransferase (G3PATI17), EC 2.3.1.15
   Glycerol 3-phosphate + fa11coa, Iso-C17:0 CoA Isoheptadecanoyl-CoA → 1-isoheptadecanoyl-sn-glycerol 3-phosphate (15-methyl-hexadecanoyl, iso-C17) + Coenzyme A  (cytosol)
   Genes: DH58_RS15070 and DH58_RS14265

92. isoheptadecanoyl-1-acylglycerol-3-phosphate O-acyltransferase (ACOAAGPATI17), EC 2.3.1.51
   1-isoheptadecanoyl-sn-glycerol 3-phosphate (15-methyl-hexadecanoyl, iso-C17) + fa11coa, Iso-C17:0 CoA Isoheptadecanoyl-CoA → Coenzyme A + 1,2-diisoheptadecanoyl-sn-glycerol 3-phosphate (15-methyl-hexadecanoyl, iso-C17)  (cytosol)
   Genes: DH58_RS17340

93. isoheptadecanoyl-phosphatidate cytidylyltransferase (DASYNI17), EC 2.7.7.41
   CTP + proton + 1,2-diisoheptadecanoyl-sn-glycerol 3-phosphate (15-methyl-hexadecanoyl, iso-C17) → CDP-1,2-diisoheptadecanoylglycerol (15-methyl-hexadecanoyl, iso-C17) + Diphosphate  (cytosol)
   Genes: DH58_RS14445

94. isoheptadecanoyl-CDPdiacylglycerolsn-glycerol-3-phosphate 3-phosphatidyltransferase (PGSAI17), EC 2.7.8.5
   CDP-1,2-diisoheptadecanoylglycerol (15-methyl-hexadecanoyl, iso-C17) + Glycerol 3-phosphate → CMP + proton + Phosphatidylglycerophosphate (15-methyl-hexadecanoyl, iso-C17)  (cytosol)
   Genes: DH58_RS14555

95. isoheptadecanoyl-Phosphatidylglycerophosphate phosphohydrolase (PGPPI17), EC 3.1.3.27
   Water + Phosphatidylglycerophosphate (15-methyl-hexadecanoyl, iso-C17) → Phosphatidylglycerol (15-methyl-hexadecanoyl, iso-C17) + hydrogenphosphate  (cytosol)

96. isoheptadecanoyl-CDPdiacylglycerol-serine O-phosphatidyltransferase (PSSAI17), EC 2.7.8.8
   CDP-1,2-diisoheptadecanoylglycerol (15-methyl-hexadecanoyl, iso-C17) + L-serine → CMP + proton + Phosphatidylserine (15-methyl-hexadecanoyl, iso-C17)  (cytosol)

97. isoheptadecanoyl-phosphatidylserine decarboxylase (PSDI17), EC 4.1.1.65
   proton + Phosphatidylserine (15-methyl-hexadecanoyl, iso-C17) → Carbon dioxide + Phosphatidylethanolamine (15-methyl-hexadecanoyl, iso-C17)  (cytosol)

98. isoheptadecanoyl-phosphatidic acid phosphatase (PAI17P), EC 3.1.3.4
   Water + 1,2-diisoheptadecanoyl-sn-glycerol 3-phosphate (15-methyl-hexadecanoyl, iso-C17) → 1,2-Diisoheptadecanoyl-sn-glycerol + hydrogenphosphate  (cytosol)

99. isoheptadecanoyl-Diacylglycerol kinase (IHDGK), EC 2.7.1.107
   1,2-Diisoheptadecanoyl-sn-glycerol + ATP → ADP + proton + 1,2-diisoheptadecanoyl-sn-glycerol 3-phosphate (15-methyl-hexadecanoyl, iso-C17)  (cytosol)
   Genes: DH58_RS0103730

100. glycerol-3-phosphate cytidylyltransferase (G3PCT), EC 2.7.7.39
   CTP + Glycerol 3-phosphate + proton → CDPglycerol + Diphosphate  (cytosol)
   Genes: DH58_RS10910

101. Glycerol-3-Phosphate Dehydrogenase (NAD) (G3PD1), EC 1.1.1.94
   Glycerol 3-phosphate + Nicotinamide adenine dinucleotide ⇌ Dihydroxyacetone phosphate + proton + Nicotinamide adenine dinucleotide - reduced  (cytosol)
   Genes: DH58_RS15690

102. Alkaline Phosphatase (ALKP), EC 3.1.3.1
   Dihydroxyacetone phosphate + Water → glycerone + hydrogenphosphate  (cytosol)
   Genes: DH58_RS07160

103. glycerol-3-phosphate dehydrogenase (NADP) (G3PD2), EC 1.1.1.94
   Glycerol 3-phosphate + Nicotinamide adenine dinucleotide phosphate → Dihydroxyacetone phosphate + proton + Nicotinamide adenine dinucleotide phosphate - reduced  (cytosol)
   Genes: DH58_RS15690

104. glycerol-3-phosphate dehydrogenase (ubiquinone-8) (G3PD5), EC 1.1.99.5
   Glycerol 3-phosphate + Ubiquinone-8 → Dihydroxyacetone phosphate + Ubiquinol-8  (cytosol)
   Genes: DH58_RS14640

105. glycerol-3-phosphate dehydrogenase (menaquinone-8) (G3PD6), EC 1.1.99.5
   Glycerol 3-phosphate + Menaquinone 8 → Dihydroxyacetone phosphate + Menaquinol 8  (cytosol)
   Genes: DH58_RS14640

106. glycerol-3-phosphate dehydrogenase (demethylmenaquinone-8) (G3PD7), EC 1.1.99.5
   2-Demethylmenaquinone 8 + Glycerol 3-phosphate → 2-Demethylmenaquinol 8 + Dihydroxyacetone phosphate  (cytosol)
   Genes: DH58_RS14640

107. glycerol 3 phosphate dehydrogenase FAD irreversible (G3PD8i)
   Flavin adenine dinucleotide oxidized + Glycerol 3-phosphate → Dihydroxyacetone phosphate + Flavin adenine dinucleotide reduced  (cytosol)
   Genes: DH58_RS14640

108. Phosphatidylserine syntase (n-C18:0) (PSSA180), EC 2.7.8.8
   CDP-1,2-dioctadecanoylglycerol + L-serine → CMP + proton + phosphatidylserine (dioctadecanoyl, n-C18:0)  (cytosol)

109. Phosphatidylserine decarboxylase (n-C18:0) (PSD180), EC 4.1.1.65
   proton + phosphatidylserine (dioctadecanoyl, n-C18:0) → Carbon dioxide + phosphatidylethanolamine (dioctadecanoyl, n-C18:0)  (cytosol)

110. anteisopentadecanoyl-UDP-glucosyltransferase (monoglucosyl) (AIPDUDPMG)
   1,2-Dianteisopentadecanoyl-sn-glycerol + UDPglucose ⇌ proton + Monoglucosyl-1,2 dianteisopentadecanoylglycerol + UDP  (cytosol)
   Genes: DH58_RS12125

111. anteisopentadecanoyl-UDP-glucosyltransferase (diglucosyl) (AIPDUDPG)
   Monoglucosyl-1,2 dianteisopentadecanoylglycerol + UDPglucose ⇌ Diglucosyl-1,2 dianteisopentadecanoylglycerol + proton + UDP  (cytosol)
   Genes: DH58_RS12125

112. 6-carboxyhexanoate-CoA ligase (CHCOAL), EC 6.2.1.14
   ATP + Coenzyme A + Pimelate → AMP + Pimeloyl-CoA + Diphosphate  (cytosol)

113. diacylglycerol kinase (n-C12:0) (DAGK120), EC 2.7.1.107
   1,2-Diacyl-sn-glycerol (didodecanoyl, n-C12:0) + ATP → ADP + proton + 1,2-didodecanoyl-sn-glycerol 3-phosphate  (cytosol)
   Genes: DH58_RS0103730

114. diacylglycerol kinase (n-C14:0) (DAGK140), EC 2.7.1.107
   1,2-Diacyl-sn-glycerol (ditetradecanoyl, n-C14:0) + ATP → ADP + proton + 1,2-ditetradecanoyl-sn-glycerol 3-phosphate  (cytosol)
   Genes: DH58_RS0103730

115. diacylglycerol kinase (n-C14:1) (DAGK141), EC 2.7.1.107
   1,2-Diacyl-sn-glycerol (ditetradec-7-enoyl, n-C14:1) + ATP → ADP + proton + 1,2-ditetradec-7-enoyl-sn-glycerol 3-phosphate  (cytosol)
   Genes: DH58_RS0103730

116. diacylglycerol kinase (n-C16:0) (DAGK160), EC 2.7.1.107
   1,2-Diacyl-sn-glycerol (dihexadecanoyl, n-C16:0) + ATP → ADP + proton + 1,2-dihexadecanoyl-sn-glycerol 3-phosphate  (cytosol)
   Genes: DH58_RS0103730

117. diacylglycerol kinase (n-C16:1) (DAGK161), EC 2.7.1.107
   1,2-Diacyl-sn-glycerol (dihexadec-9-enoyl, n-C16:1) + ATP → ADP + proton + 1,2-dihexadec-9-enoyl-sn-glycerol 3-phosphate  (cytosol)
   Genes: DH58_RS0103730

118. diacylglycerol kinase (n-C18:1) (DAGK181), EC 2.7.1.107
   1,2-Diacyl-sn-glycerol (dioctadec-11-enoyl, n-C18:1) + ATP → ADP + proton + 1,2-dioctadec-11-enoyl-sn-glycerol 3-phosphate  (cytosol)
   Genes: DH58_RS0103730

119. Glycerophosphodiester Phosphodiesterase (Glycerophosphocholine) (GPDDA1), EC 3.1.4.2, 3.1.4.46
   sn-Glycero-3-phosphocholine + Water → Choline + Glycerol 3-phosphate + proton  (cytosol)
   Genes: (DH58_RS17305 or DH58_RS07785 or DH58_RS12680) or (DH58_RS08685 or DH58_RS04160)

120. anteisopentadecanoyl-Diacylglycerol kinase (IAPDGK), EC 2.7.1.107
   1,2-Dianteisopentadecanoyl-sn-glycerol + ATP → ADP + proton + 1,2-dianteisopentadecanoyl-sn-glycerol 3-phosphate (12-methyl-tetradecanoyl, anteiso-C15)  (cytosol)
   Genes: DH58_RS0103730

121. isohexadecanoyl-Diacylglycerol kinase (IHXDGK), EC 2.7.1.107
   1,2-Diisohexadecanoyl-sn-glycerol + ATP → ADP + proton + 1,2-diisohexadecanoyl-sn-glycerol 3-phosphate (14-methyl-pentadecanoyl, iso-C16)  (cytosol)
   Genes: DH58_RS0103730

122. isopentadecanoyl-Diacylglycerol kinase (IPDGK), EC 2.7.1.107
   1,2-Diisopentadecanoyl-sn-glycerol + ATP → ADP + proton + 1,2-diisopentadecanoyl-sn-glycerol 3-phosphate (13-methyl-tetradecanoyl, iso-C15)  (cytosol)
   Genes: DH58_RS0103730

123. isotetradecanoyl-Diacylglycerol kinase (ITDGK), EC 2.7.1.107
   1,2-Diisotetradecanoyl-sn-glycerol + ATP → ADP + proton + 1,2-diisotetradecanoyl-sn-glycerol 3-phosphate (12-methyl-tridecanoyl, iso-C14)  (cytosol)
   Genes: DH58_RS0103730

124. Lysophospholipase L1 (2-acylglycerophosphoethanolamine, n-C12:0) (LPLIPAL1E120), EC 3.1.1.5
   1-Acyl-sn-glycero-3-phosphoethanolamine (n-C12:0) + Water → laurate + sn-Glycero-3-phosphoethanolamine + proton  (cytosol)
   Genes: DH58_RS14645 or DH58_RS17570

125. Glycerophosphodiester phosphodiesterase (Glycerophosphoethanolamine) (GPDDA2), EC 3.1.4.46
   sn-Glycero-3-phosphoethanolamine + Water → Ethanolamine + Glycerol 3-phosphate + proton  (cytosol)
   Genes: (DH58_RS12680 or DH58_RS17305 or DH58_RS07785) or (DH58_RS08685 or DH58_RS04160)

126. Lysophospholipase L1 (2-acylglycerophosphoethanolamine, n-C14:0) (LPLIPAL1E140), EC 3.1.1.5
   1-Acyl-sn-glycero-3-phosphoethanolamine (n-C14:0) + Water → sn-Glycero-3-phosphoethanolamine + proton + tetradecanoate (n-C14:0)  (cytosol)
   Genes: DH58_RS17570 or DH58_RS14645

127. Lysophospholipase L1 (2-acylglycerophosphoethanolamine, n-C14:1) (LPLIPAL1E141), EC 3.1.1.5
   1-Acyl-sn-glycero-3-phosphoethanolamine (n-C14:1) + Water → sn-Glycero-3-phosphoethanolamine + proton + tetradecenoate (n-C14:1)  (cytosol)
   Genes: DH58_RS17570 or DH58_RS14645

128. Lysophospholipase L1 (2-acylglycerophosphoethanolamine, n-C16:0) (LPLIPAL1E160), EC 3.1.1.5
   1-Acyl-sn-glycero-3-phosphoethanolamine (n-C16:0) + Water → sn-Glycero-3-phosphoethanolamine + proton + Hexadecanoate (n-C16:0)  (cytosol)
   Genes: DH58_RS14645 or DH58_RS17570

129. Lysophospholipase L1 (2-acylglycerophosphoethanolamine, n-C16:1) (LPLIPAL1E161), EC 3.1.1.5
   1-Acyl-sn-glycero-3-phosphoethanolamine (n-C16:1) + Water → sn-Glycero-3-phosphoethanolamine + proton + Hexadecenoate (n-C16:1)  (cytosol)
   Genes: DH58_RS14645 or DH58_RS17570

130. Lysophospholipase L1 (2-acylglycerophosphoethanolamine, n-C18:0) (LPLIPAL1E180), EC 3.1.1.5
   1-Acyl-sn-glycero-3-phosphoethanolamine (n-C18:0) + Water → sn-Glycero-3-phosphoethanolamine + proton + octadecanoate (n-C18:0)  (cytosol)
   Genes: DH58_RS14645 or DH58_RS17570

131. Lysophospholipase L1 (2-acylglycerophosphoethanolamine, n-C18:1) (LPLIPAL1E181), EC 3.1.1.5
   1-Acyl-sn-glycero-3-phosphoethanolamine (n-C18:1) + Water → sn-Glycero-3-phosphoethanolamine + proton + octadecenoate (n-C18:1)  (cytosol)
   Genes: DH58_RS14645 or DH58_RS17570

132. Lysophospholipase L1 (2-acylglycerophosphoglycerol, n-C12:0) (LPLIPAL1G120), EC 3.1.1.5
   1-Acyl-sn-glycero-3-phosphoglycerol (n-C12:0) + Water → laurate + Glycerophosphoglycerol + proton  (cytosol)
   Genes: DH58_RS14645 or DH58_RS17570

133. Glycerophosphodiester phosphodiesterase (Glycerophosphoglycerol) (GPDDA4), EC 3.1.4.46
   Glycerophosphoglycerol + Water → Glycerol 3-phosphate + Glycerol + proton  (cytosol)
   Genes: (DH58_RS12680 or DH58_RS17305 or DH58_RS07785) or (DH58_RS08685 or DH58_RS04160)

134. Lysophospholipase L1 (2-acylglycerophosphoglycerol, n-C14:0) (LPLIPAL1G140), EC 3.1.1.5
   1-Acyl-sn-glycero-3-phosphoglycerol (n-C14:0) + Water → Glycerophosphoglycerol + proton + tetradecanoate (n-C14:0)  (cytosol)
   Genes: DH58_RS17570 or DH58_RS14645

135. Lysophospholipase L1 (2-acylglycerophosphoglycerol, n-C14:1) (LPLIPAL1G141), EC 3.1.1.5
   1-Acyl-sn-glycero-3-phosphoglycerol (n-C14:1) + Water → Glycerophosphoglycerol + proton + tetradecenoate (n-C14:1)  (cytosol)
   Genes: DH58_RS17570 or DH58_RS14645

136. Lysophospholipase L1 (2-acylglycerophosphoglycerol, n-C16:0) (LPLIPAL1G160), EC 3.1.1.5
   1-Acyl-sn-glycero-3-phosphoglycerol (n-C16:0) + Water → Glycerophosphoglycerol + proton + Hexadecanoate (n-C16:0)  (cytosol)
   Genes: DH58_RS14645 or DH58_RS17570

137. Lysophospholipase L1 (2-acylglycerophosphoglycerol, n-C16:1) (LPLIPAL1G161), EC 3.1.1.5
   1-Acyl-sn-glycero-3-phosphoglycerol (n-C16:1) + Water → Glycerophosphoglycerol + proton + Hexadecenoate (n-C16:1)  (cytosol)
   Genes: DH58_RS17570 or DH58_RS14645

138. Lysophospholipase L1 (2-acylglycerophosphoglycerol, n-C18:0) (LPLIPAL1G180), EC 3.1.1.5
   1-Acyl-sn-glycero-3-phosphoglycerol (n-C18:0) + Water → Glycerophosphoglycerol + proton + octadecanoate (n-C18:0)  (cytosol)
   Genes: DH58_RS14645 or DH58_RS17570

139. Lysophospholipase L1 (2-acylglycerophosphoglycerol, n-C18:1) (LPLIPAL1G181), EC 3.1.1.5
   1-Acyl-sn-glycero-3-phosphoglycerol (n-C18:1) + Water → Glycerophosphoglycerol + proton + octadecenoate (n-C18:1)  (cytosol)
   Genes: DH58_RS17570 or DH58_RS14645

140. Lysophospholipase L2 (2-acylglycerophosphotidate, n-C12:0) (LPLIPAL2A120), EC 3.1.1.5
   2-dodecanoyl-sn-glycerol 3-phosphate + Water → laurate + Glycerol 3-phosphate + 2 proton  (cytosol)
   Genes: DH58_RS17570 or DH58_RS14645

141. Lysophospholipase L2 (2-acylglycerophosphotidate, n-C14:0) (LPLIPAL2A140), EC 3.1.1.5
   2-tetradecanoyl-sn-glycerol 3-phosphate + Water → Glycerol 3-phosphate + 2 proton + tetradecanoate (n-C14:0)  (cytosol)
   Genes: DH58_RS17570 or DH58_RS14645

142. Lysophospholipase L2 (2-acylglycerophosphotidate, n-C14:1) (LPLIPAL2A141), EC 3.1.1.5
   2-tetradec-7-enoyl-sn-glycerol 3-phosphate + Water → Glycerol 3-phosphate + 2 proton + tetradecenoate (n-C14:1)  (cytosol)
   Genes: DH58_RS17570 or DH58_RS14645

143. Lysophospholipase L2 (2-acylglycerophosphotidate, n-C16:0) (LPLIPAL2A160), EC 3.1.1.5
   2-hexadecanoyl-sn-glycerol 3-phosphate + Water → Glycerol 3-phosphate + 2 proton + Hexadecanoate (n-C16:0)  (cytosol)
   Genes: DH58_RS17570 or DH58_RS14645

144. Lysophospholipase L2 (2-acylglycerophosphotidate, n-C16:1) (LPLIPAL2A161), EC 3.1.1.5
   2-hexadec-9-enoyl-sn-glycerol 3-phosphate + Water → Glycerol 3-phosphate + 2 proton + Hexadecenoate (n-C16:1)  (cytosol)
   Genes: DH58_RS14645 or DH58_RS17570

145. Lysophospholipase L2 (2-acylglycerophosphotidate, n-C18:0) (LPLIPAL2A180), EC 3.1.1.5
   2-octadecanoyl-sn-glycerol 3-phosphate + Water → Glycerol 3-phosphate + 2 proton + octadecanoate (n-C18:0)  (cytosol)
   Genes: DH58_RS14645 or DH58_RS17570

146. Lysophospholipase L2 (2-acylglycerophosphotidate, n-C18:1) (LPLIPAL2A181), EC 3.1.1.5
   2-octadec-11-enoyl-sn-glycerol 3-phosphate + Water → Glycerol 3-phosphate + 2 proton + octadecenoate (n-C18:1)  (cytosol)
   Genes: DH58_RS17570 or DH58_RS14645

147. Lysophospholipase L2 (2-acylglycerophosphoethanolamine, n-C12:0) (LPLIPAL2E120), EC 3.1.1.5
   2-Acyl-sn-glycero-3-phosphoethanolamine (n-C12:0) + Water → laurate + sn-Glycero-3-phosphoethanolamine + proton  (cytosol)
   Genes: DH58_RS14645 or DH58_RS17570

148. Lysophospholipase L2 (2-acylglycerophosphoethanolamine, n-C14:0) (LPLIPAL2E140), EC 3.1.1.5
   2-Acyl-sn-glycero-3-phosphoethanolamine (n-C14:0) + Water → sn-Glycero-3-phosphoethanolamine + proton + tetradecanoate (n-C14:0)  (cytosol)
   Genes: DH58_RS17570 or DH58_RS14645

149. Lysophospholipase L2 (2-acylglycerophosphoethanolamine, n-C14:1) (LPLIPAL2E141), EC 3.1.1.5
   2-Acyl-sn-glycero-3-phosphoethanolamine (n-C14:1) + Water → sn-Glycero-3-phosphoethanolamine + proton + tetradecenoate (n-C14:1)  (cytosol)
   Genes: DH58_RS14645 or DH58_RS17570

150. Lysophospholipase L2 (2-acylglycerophosphoethanolamine, n-C16:0) (LPLIPAL2E160), EC 3.1.1.5
   2-Acyl-sn-glycero-3-phosphoethanolamine (n-C16:0) + Water → sn-Glycero-3-phosphoethanolamine + proton + Hexadecanoate (n-C16:0)  (cytosol)
   Genes: DH58_RS14645 or DH58_RS17570

151. Lysophospholipase L2 (2-acylglycerophosphoethanolamine, n-C16:1) (LPLIPAL2E161), EC 3.1.1.5
   2-Acyl-sn-glycero-3-phosphoethanolamine (n-C16:1) + Water → sn-Glycero-3-phosphoethanolamine + proton + Hexadecenoate (n-C16:1)  (cytosol)
   Genes: DH58_RS14645 or DH58_RS17570

152. Lysophospholipase L2 (2-acylglycerophosphoethanolamine, n-C18:0) (LPLIPAL2E180), EC 3.1.1.5
   2-Acyl-sn-glycero-3-phosphoethanolamine (n-C18:0) + Water → sn-Glycero-3-phosphoethanolamine + proton + octadecanoate (n-C18:0)  (cytosol)
   Genes: DH58_RS14645 or DH58_RS17570

153. Lysophospholipase L2 (2-acylglycerophosphoethanolamine, n-C18:1) (LPLIPAL2E181), EC 3.1.1.5
   2-Acyl-sn-glycero-3-phosphoethanolamine (n-C18:1) + Water → sn-Glycero-3-phosphoethanolamine + proton + octadecenoate (n-C18:1)  (cytosol)
   Genes: DH58_RS17570 or DH58_RS14645

154. Lysophospholipase L2 (2-acylglycerophosphoglycerol, n-C12:0) (LPLIPAL2G120), EC 3.1.1.5
   2-Acyl-sn-glycero-3-phosphoglycerol (n-C12:0) + Water → laurate + Glycerophosphoglycerol + proton  (cytosol)
   Genes: DH58_RS14645 or DH58_RS17570

155. Lysophospholipase L2 (2-acylglycerophosphoglycerol, n-C14:0) (LPLIPAL2G140), EC 3.1.1.5
   2-Acyl-sn-glycero-3-phosphoglycerol (n-C14:0) + Water → Glycerophosphoglycerol + proton + tetradecanoate (n-C14:0)  (cytosol)
   Genes: DH58_RS14645 or DH58_RS17570

156. Lysophospholipase L2 (2-acylglycerophosphoglycerol, n-C14:1) (LPLIPAL2G141), EC 3.1.1.5
   2-Acyl-sn-glycero-3-phosphoglycerol (n-C14:1) + Water → Glycerophosphoglycerol + proton + tetradecenoate (n-C14:1)  (cytosol)
   Genes: DH58_RS14645 or DH58_RS17570

157. Lysophospholipase L2 (2-acylglycerophosphoglycerol, n-C16:0) (LPLIPAL2G160), EC 3.1.1.5
   2-Acyl-sn-glycero-3-phosphoglycerol (n-C16:0) + Water → Glycerophosphoglycerol + proton + Hexadecanoate (n-C16:0)  (cytosol)
   Genes: DH58_RS17570 or DH58_RS14645

158. Lysophospholipase L2 (2-acylglycerophosphoglycerol, n-C16:1) (LPLIPAL2G161), EC 3.1.1.5
   2-Acyl-sn-glycero-3-phosphoglycerol (n-C16:1) + Water → Glycerophosphoglycerol + proton + Hexadecenoate (n-C16:1)  (cytosol)
   Genes: DH58_RS17570 or DH58_RS14645

159. Lysophospholipase L2 (2-acylglycerophosphoglycerol, n-C18:0) (LPLIPAL2G180), EC 3.1.1.5
   2-Acyl-sn-glycero-3-phosphoglycerol (n-C18:0) + Water → Glycerophosphoglycerol + proton + octadecanoate (n-C18:0)  (cytosol)
   Genes: DH58_RS14645 or DH58_RS17570

160. Lysophospholipase L2 (2-acylglycerophosphoglycerol, n-C18:1) (LPLIPAL2G181), EC 3.1.1.5
   2-Acyl-sn-glycero-3-phosphoglycerol (n-C18:1) + Water → Glycerophosphoglycerol + proton + octadecenoate (n-C18:1)  (cytosol)
   Genes: DH58_RS14645 or DH58_RS17570